Ubiquinone and other terpenoid-quinone biosynthesis - Listeria monocytogenes SLCC2376 (serotype 4c)
KEGG pathway lmon00130
Organism: Listeria monocytogenes SLCC2376 (serotype 4c) (Prokaryotes > Bacteria > Bacilli > Listeria)
Derived from the reference map by orthology, which does not show that the pathway is active here.
Class: Metabolism > Metabolism of cofactors and vitamins

Ubiquinone (UQ), also called coenzyme Q, and plastoquinone (PQ) are electron carriers in oxidative phosphorylation and photosynthesis, respectively. The quinoid nucleus of ubiquinone is derived from the shikimate pathway; 4-hydroxybenzoate is directly formed from chorismate in bacteria, while it can be formed from either chorismate or tyrosine in yeast. The following biosynthesis of terpenoid moiety involves reactions of prenylation, decarboxylation, and three hydroxylations alternating with three methylations. The order of these reactions are somewhat different between bacteria and yeast. Phylloquinone (vitamin K1), menaquinone (vitamin K2), and tocopherol (vitamin E) are fat-soluble vitamins. Phylloquinone is a compound present in all photosynthetic plants serving as a cofactor for photosystem I-mediated electron transport. Menaquinone is an obligatory component of the electron-transfer pathway in bacteria.

[Menaquinone biosynthesis, chorismate (+ polyprenyl-PP) => menaquinol (module M00116, complete in this genome)]
(1) Chorismate <=> Isochorismate (R01717, EC 5.4.4.2). Catalysed by menaquinone-specific isochorismate synthase: menF (LMOSLCC2376_1635).
(2) Isochorismate => 2-Succinyl-5-enolpyruvyl-6-hydroxy-3-cyclohexene-1-carboxylate. Isochorismate + 2-Oxoglutarate <=> 2-Succinyl-5-enolpyruvyl-6-hydroxy-3-cyclohexene-1-carboxylate + CO2 (R08165, EC 2.2.1.9). Catalysed by 2-succinyl-5-enolpyruvyl-6-hydroxy-3-cyclohexene-1-carboxylate synthase: menD (LMOSLCC2376_1634).
(3) 2-Succinyl-5-enolpyruvyl-6-hydroxy-3-cyclohexene-1-carboxylate => (1R,6R)-6-Hydroxy-2-succinylcyclohexa-2,4-diene-1-carboxylate. 2-Succinyl-5-enolpyruvyl-6-hydroxy-3-cyclohexene-1-carboxylate <=> (1R,6R)-6-Hydroxy-2-succinylcyclohexa-2,4-diene-1-carboxylate + Pyruvate (R08166, EC 4.2.99.20). Catalysed by 2-succinyl-6-hydroxy-2,4-cyclohexadiene-1-carboxylate synthase: LMOSLCC2376_1633.
(4) (1R,6R)-6-Hydroxy-2-succinylcyclohexa-2,4-diene-1-carboxylate => 2-Succinylbenzoate. 2-Succinylbenzoate + H2O <=> (1R,6R)-6-Hydroxy-2-succinylcyclohexa-2,4-diene-1-carboxylate (R04031, EC 4.2.1.113). Catalysed by o-succinylbenzoate synthase: menC (LMOSLCC2376_2414).
(5) 2-Succinylbenzoate => 2-Succinylbenzoyl-CoA. ATP + 2-Succinylbenzoate + CoA <=> AMP + Diphosphate + 2-Succinylbenzoyl-CoA (R04030, EC 6.2.1.26). Catalysed by o-succinylbenzoate---CoA ligase: menE (LMOSLCC2376_1631).
(6) 2-Succinylbenzoyl-CoA <=> 1,4-Dihydroxy-2-naphthoyl-CoA. 2-Succinylbenzoyl-CoA <=> 1,4-Dihydroxy-2-naphthoyl-CoA + H2O (R07263, EC 4.1.3.36). Catalysed by naphthoate synthase: menB (LMOSLCC2376_1632).
(7) 1,4-Dihydroxy-2-naphthoyl-CoA => 1,4-Dihydroxy-2-naphthoate. 1,4-Dihydroxy-2-naphthoyl-CoA + H2O <=> 1,4-Dihydroxy-2-naphthoate + CoA (R07262, EC 3.1.2.28). Catalysed by 1,4-dihydroxy-2-naphthoyl-CoA hydrolase: LMOSLCC2376_2283.
(8) 1,4-Dihydroxy-2-naphthoate + all-trans-Polyprenyl diphosphate => Demethylmenaquinol. all-trans-Polyprenyl diphosphate + 1,4-Dihydroxy-2-naphthoate <=> Demethylmenaquinol + Diphosphate + CO2 (R10757, EC 2.5.1.74). Catalysed by 1,4-dihydroxy-2-naphthoate polyprenyltransferase: menA (LMOSLCC2376_1636).
(9) Demethylmenaquinol => Menaquinol. Demethylmenaquinol + S-Adenosyl-L-methionine <=> Menaquinol + S-Adenosyl-L-homocysteine (R09736, EC 2.1.1.163). Catalysed by demethylmenaquinone methyltransferase / 2-methoxy-6-polyprenyl-1,4-benzoquinol methylase: menH (LMOSLCC2376_1893).

[Further reactions]
* 2-Methoxy-6-all-trans-polyprenyl-1,4-benzoquinol => 5-Methoxy-2-methyl-3-(all-trans-polyprenyl)benzene-1,4-diol. S-Adenosyl-L-methionine + 2-Methoxy-6-all-trans-polyprenyl-1,4-benzoquinol <=> S-Adenosyl-L-homocysteine + 5-Methoxy-2-methyl-3-(all-trans-polyprenyl)benzene-1,4-diol (R09737, EC 2.1.1.201). Catalysed by demethylmenaquinone methyltransferase / 2-methoxy-6-polyprenyl-1,4-benzoquinol methylase: menH.
* Phylloquinone => Phylloquinol. Phylloquinone + NADH + H+ <=> Phylloquinol + NAD+ (R03816, EC 1.6.5.2). Catalysed by NAD(P)H dehydrogenase (quinone): LMOSLCC2376_1749; NAD(P)H dehydrogenase (quinone): LMOSLCC2376_0436.
* Menaquinone => Menaquinol. Menaquinone + H+ + NADH <=> Menaquinol + NAD+ (R02964, EC 1.6.5.2). Catalysed by NAD(P)H dehydrogenase (quinone): LMOSLCC2376_1749; NAD(P)H dehydrogenase (quinone): LMOSLCC2376_0436.
* 2-Polyprenyl-6-methoxy-1,4-benzoquinone + S-Adenosyl-L-methionine <=> 2-Polyprenyl-3-methyl-6-methoxy-1,4-benzoquinone + S-Adenosyl-L-homocysteine (R08774). Catalysed by demethylmenaquinone methyltransferase / 2-methoxy-6-polyprenyl-1,4-benzoquinol methylase: menH.

[Compounds on the reference map, across all species]
L-Tyrosine; 4-Hydroxybenzoate; p-Coumaroyl-CoA; Chorismate; Geranyl diphosphate; Geranylgeranyl diphosphate; Ubiquinol; trans-Cinnamate; Homogentisate; 4-Coumarate; Menaquinone; Isochorismate; 3-(4-Hydroxyphenyl)pyruvate; Phylloquinone; alpha-Tocopherol; gamma-Tocopherol; 2-Succinylbenzoate; 4-Hydroxybenzoyl-CoA; 2-Succinylbenzoyl-CoA; Phylloquinol; 1,4-Dihydroxy-2-naphthoate; (R)-3-(4-Hydroxyphenyl)lactate; 4-(beta-D-Glucosyloxy)benzoate; all-trans-Nonaprenyl diphosphate; Phytyl diphosphate; 2-Polyprenylphenol; (1R,6R)-6-Hydroxy-2-succinylcyclohexa-2,4-diene-1-carboxylate; Menaquinol; all-trans-Polyprenyl diphosphate; 4-Hydroxy-3-polyprenylbenzoate; Vitamin K1 epoxide; Spirodilactone; Geranylhydroquinone; 2-Phytyl-1,4-naphthoquinone; delta-Tocopherol; beta-Tocopherol; alpha-Tocotrienol; beta-Tocotrienol; gamma-Tocotrienol; delta-Tocotrienol; 1,4-Dihydroxy-2-naphthoyl-CoA; 2-Methyl-6-phytylquinol; 2,3-Dimethyl-5-phytylquinol; 2-Succinyl-5-enolpyruvyl-6-hydroxy-3-cyclohexene-1-carboxylate; Plastoquinol-9; Futalosine; Dehypoxanthine futalosine; Cyclic dehypoxanthine futalosine; 1,4-Dihydroxy-6-naphthoate; Shikonin; 2-Polyprenyl-6-hydroxyphenol; 2-Polyprenyl-6-methoxyphenol; 3,4-Dihydroxy-5-polyprenylbenzoate; 3-Methoxy-4-hydroxy-5-polyprenylbenzoate; 2-Methyl-6-solanyl-1,4-benzoquinol; Geranyl-hydroxybenzoate; 3''-Hydroxy-geranylhydroquinone; Deoxyshikonin; Dihydroechinofuran; Dihydroshikonofuran; Demethylmenaquinol; 2-Methoxy-6-all-trans-polyprenyl-1,4-benzoquinol; 5-Methoxy-2-methyl-3-(all-trans-polyprenyl)benzene-1,4-diol; 2,3-Epoxymenaquinone; 6-Geranylgeranyl-2-methylbenzene-1,4-diol; 6-Geranylgeranyl-2,3-dimethylbenzene-1,4-diol; 3-[(1-Carboxyvinyl)oxy]benzoate; 6-Amino-6-deoxyfutalosine; Demethylphylloquinol; 3-Demethylubiquinol; 2-Carboxy-1,4-naphthoquinone

[Modules complete in this genome]
* Menaquinone biosynthesis, chorismate (+ polyprenyl-PP) => menaquinol (M00116)

[Related pathways]
* Oxidative phosphorylation; Phenylalanine, tyrosine and tryptophan biosynthesis; Terpenoid backbone biosynthesis
